Peroxisome - Aquimarina sp. ERC-38
KEGG pathway aqe04146
Organism: Aquimarina sp. ERC-38 (Prokaryotes > Bacteria > Bacteroidota > Aquimarina)
Projected from a reference pathway through KEGG orthologs, so not all of it need apply to this organism.
Class: Cellular Processes > Transport and catabolism

[Genes]
NBT05_16290: long-chain fatty acid--CoA ligase [K01897; EC 6.2.1.3]
NBT05_03275: mevalonate kinase [K00869; EC 2.7.1.36]
NBT05_16455: NADP-dependent isocitrate dehydrogenase [K00031; EC 1.1.1.42]
NBT05_15955: hydroxymethylglutaryl-CoA lyase [K01640; EC 4.1.3.4]
NBT05_07650: catalase [K03781; EC 1.11.1.6]
NBT05_15385: superoxide dismutase family protein [K04565; EC 1.15.1.1]
NBT05_04765: superoxide dismutase [K04564; EC 1.15.1.1]
